AGORA2 Bacteroides sp 2 1 22: Propanoate metabolism
Organism: Bacteroides sp 2 1 22
5 reactions and 6 genes.

- Succinyl-CoA ⇌ (R)-methylmalonyl-CoA(5-) in the cytosol. Methylmalonyl-CoA mutase (EC 5.4.99.2), encoded by 469588.3.peg.1519 and 469588.3.peg.1520. MetaNetX MNXR3604.
- (R)-methylmalonyl-CoA(5-) ⇌ (S)-methylmalonyl-CoA(5-) in the cytosol. methylmalonyl-CoA epimerase (EC 5.1.99.1), encoded by 469588.3.peg.4317. MetaNetX MNXR83385.
- 2-Oxobutanoate + CoA → Formate + Propanoyl-CoA in the cytosol. 2-Oxobutanoate formate lyase (EC 2.3.1.54), encoded by 469588.3.peg.2492. MetaNetX MNXR3938.
- phosphate + Propanoyl-CoA → CoA + Propanoyl phosphate in the cytosol. Phosphate acetyltransferase (EC 2.3.1.8), encoded by 469588.3.peg.1108. MetaNetX MNXR4501.
- ADP + Propanoyl phosphate ⇌ ATP + Propionate in the cytosol. Propionate kinase (EC 2.7.2.1), encoded by 469588.3.peg.1107. MetaNetX MNXR4375.

Genes: 469588.3.peg.4317, 469588.3.peg.1519, 469588.3.peg.1520, 469588.3.peg.2492, 469588.3.peg.1107, 469588.3.peg.1108